Exchange and demand reactions in an organism or community that the file does not name
Subsystem of B22L (wtscott31/megasphaera-mjr8396c-gem), a genome-scale metabolic model of an organism or community that the file does not name. It holds 173 reactions.

Boundary reactions, extracellular space, both ways: H2O; Glycine; Phosphate; D-Glucose; Mn2+; Zn2+; L-Lysine; L-Aspartate; L-Histidine; Co2+; Thiamin; fe3; H+; Na+; L-Methionine; L-Cysteine; NH3; Acetate; Ca2+; Cu2+; Fe2+; K+; L-Lactate; Mg; Nicotinamide; CO2; Sulfate; Cl-; Riboflavin; PAN.
Boundary reactions, extracellular space, leaves the system: Taurocholate; Taurine; Cholate; Glycochenodeoxycholate; Chenodiol; Taurochenodeoxycholate; Glycocholate; L-Glutamate; Heme; L-Arginine; L-Glutamine; Ornithine; Glycerol-3-phosphate; L-Leucine; Galactose; Putrescine; L-Proline; Xylose; L-Valine; L-Threonine; Maltose; L-Arabinose; Ni2+; Spermidine; L-Isoleucine; Uracil; XAN; Guanosine; L-Alanine; L-Tyrosine; L-Phenylalanine; L-Serine; 2-Oxoglutarate; D-Alanine; L-Asparagine; Cd2+; D-Fructose; Fumarate; GABA; GLUM; GLCN; Glycerol; L-Inositol; LACT; Amylotriose; D-Mannose; Molybdate; Puromycin; L-Rhamnose; Salicin; Sorbitol; D-Serine; Sucrose; L-Tryptophan; D-Galacturonate; Ribitol; D-Lactate; Decanoate; ddca; Myristic acid; tetradecenoate; Palmitate; hexadecenoate; ocdca; octadecenoate; Hexanoate; octanoate; L-Idonate; Maltotetraose; Succinate; Pb; D-Arabinose; CoA; Maltoheptaose; TRHL; Maltodextrin; Xylitol; D-Mannitol; NADP; mql7; Menaquinone 7; methymenaquinol 7; methylmenaquinone 7; Stachyose; Clavulanate; beta-Lactose; Lacto-N-biose; Maltotridecaose-e0; Maltooctaose-e0; Maltohexaose-e0; Maltoundecaose-e0; starch (n=27, 3xalpha1-6, 23xalpha1-4)-e0; starch (n=19, 3xalpha1-6, 15xalpha1-4)-e0; Cellulose-e0; Xylan-b-1-4-e0; Glycogen; O2; 5-Methylthio-D-ribose; Propionate; Urea; (R)-1,2-Propanediol; 1,2-Propanediol; Acetaldehyde; HCN; DMSO; Methyl sulfide; Ethanol; Formaldehyde; D-Glyceraldehyde; H2O2; H2S; H2; indol; Nitrous oxide; NO; Propanal; (CH3)3NO; MTTL; Methane; CO; Methanol; N2; hn; n-Butanol; Acetone; 1,3-Propanediol; Skatole; Glycolaldehyde; CELB; Melibiose; Pyruvate; Citrate; Inosine; Neu5Ac; D-Ribose; NAD; L-Malate; Adenosine; Cytidine; Xanthosine; Xylan-b-1-4-e0.
Boundary reactions, cytosol, leaves the system: p-Cresol; Biomass.